Pentose phosphate pathway in Campylobacter jejuni subsp jejuni 260 94
Subsystem of AGORA2 Campylobacter jejuni subsp jejuni 260 94, a genome-scale metabolic model of Campylobacter jejuni subsp jejuni 260 94, version 2.01. It holds 9 reactions and 18 genes.

1. gluconate 2-dehydrogenase (acceptor), EC 1.1.99.3
   Flavin adenine dinucleotide oxidized + D-gluconate -> 2-Dehydro-D-gluconate + Flavin adenine dinucleotide reduced  (cytosol)
   Genes: CJJ26094_RS00065
   MetaNetX MNXR82947

2. Sedoheptulose 1,7-bisphosphate D-glyceraldehyde-3-phosphate-lyase, EC 4.1.2.13
   Sedoheptulose 1,7-bisphosphate <-> Dihydroxyacetone phosphate + D-Erythrose 4-phosphate  (cytosol)
   Genes: CJJ26094_RS03435
   MetaNetX MNXR2186

3. Transaldolase, EC 2.2.1.2
   Glyceraldehyde 3-phosphate + Sedoheptulose 7-phosphate <-> D-Erythrose 4-phosphate + D-Fructose 6-phosphate  (cytosol)
   Genes: (WP_002854543.1 or CJJ26094_RS05465) or WP_002855272.1
   KEGG R01827; MetaNetX MNXR104715

4. Transketolase, EC 2.2.1.1
   D-Erythrose 4-phosphate + D-xylulose 5-phosphate(2-) <-> D-Fructose 6-phosphate + Glyceraldehyde 3-phosphate  (cytosol)
   Genes: WP_004297995.1 or CJJ26094_RS00820
   KEGG R01830; MetaNetX MNXR104869

5. D-xylulose-5-phosphate:thiamin diphosphate glycolaldehydetransferase
   proton + Thiamine diphosphate + D-xylulose 5-phosphate(2-) <-> alpha,beta-Dihydroxyethyl-ThDP + Glyceraldehyde 3-phosphate  (cytosol)
   Genes: WP_002854719.1

6. Transketolase, EC 2.2.1.1
   alpha-D-Ribose 5-phosphate + D-xylulose 5-phosphate(2-) <-> Glyceraldehyde 3-phosphate + Sedoheptulose 7-phosphate  (cytosol)
   Genes: CJJ26094_RS00820 or WP_004297995.1
   MetaNetX MNXR104868

7. Phosphoribosylpyrophosphate Synthetase, EC 2.7.6.1
   ATP + alpha-D-Ribose 5-phosphate <-> AMP + proton + 5-Phospho-alpha-D-ribose 1-diphosphate  (cytosol)
   Genes: CJJ26094_RS06110 or WP_002853293.1
   MetaNetX MNXR103215

8. Ribose-5-Phosphate Isomerase, EC 5.3.1.6
   alpha-D-Ribose 5-phosphate <-> D-ribulose 5-phosphate(2-)  (cytosol)
   Genes: WP_002853618.1 or CJJ26094_RS06145
   MetaNetX MNXR104084

9. Ribulose 5-Phosphate 3-Epimerase, EC 5.1.3.1
   D-ribulose 5-phosphate(2-) <-> D-xylulose 5-phosphate(2-)  (cytosol)
   Genes: (CJJ26094_RS02750 or WP_002855094.1) or (WP_002855444.1 or WP_002826217.1 or CJJ26094_RS02045 or CJJ26094_RS02070)
   KEGG R01529; MetaNetX MNXR104083